1263048.0 (lanl/friendlyNets): Methane metabolism
Organism: Bacteroides intestinalis CAG:315
4 reactions and 4 genes.
The model file names no subsystems; reactions are grouped by the subsystem or pathway that their identifiers have in BiGG, VMH, KEGG or MetaCyc, so a group may be only a fragment of its pathway.

- Formaldehyde + GSH <=> S-(Hydroxymethyl)glutathione in the cytosol. S-(hydroxymethyl)glutathione synthase (EC 4.4.1.22), no gene assigned.
- D-fructose-6-phosphate + ATP => D-fructose-1,6-bisphosphate + ADP + H+ in the cytosol. ATP:D-fructose-6-phosphate 1-phosphotransferase (EC 2.7.1.11), encoded by CDD94845.1 or CDD96250.1.
- H2O + D-fructose-1,6-bisphosphate => Phosphate + D-fructose-6-phosphate in the cytosol. D-Fructose-1,6-bisphosphate 1-phosphohydrolase (EC 3.1.3.11), encoded by CDD91880.1.
- D-fructose-1,6-bisphosphate <=> Glycerone-phosphate + Glyceraldehyde3-phosphate in the cytosol. D-fructose-1,6-bisphosphate D-glyceraldehyde-3-phosphate-lyase (glycerone-phosphate-forming) (EC 4.1.2.13), encoded by CDD97437.1.